Nucleotide metabolism - Malus domestica (apple)
KEGG pathway mdm01232
Organism: Malus domestica (apple) (Eukaryotes > Plants > Eudicots > Rose family)
Derived from the reference map by orthology, which does not show that the pathway is active here.
Class: Pathway map

## Deoxyribonucleotide biosynthesis, ADP/GDP/CDP/UDP => dATP/dGTP/dCTP/dUTP (module M00053, complete in this genome)
1) ADP => dADP. dADP + Thioredoxin disulfide + H2O <=> Thioredoxin + ADP (R02017, EC 1.17.4.1). Catalysed by ribonucleoside-diphosphate reductase subunit M1: 103401829, 103418293; ribonucleoside-diphosphate reductase subunit M2: 103403833, 103432016, 103442123, 103453059.
2) dADP <=> dATP. ATP + dADP <=> ADP + dATP (R01137, EC 2.7.4.6). Catalysed by nucleoside-diphosphate kinase: 103404467, 103437370, 103439015, 103455035, 114825364.
3) New starting compound: GDP => dGDP. dGDP + Thioredoxin disulfide + H2O <=> GDP + Thioredoxin (R02019, EC 1.17.4.1). Catalysed by ribonucleoside-diphosphate reductase subunit M1: 103401829, 103418293; ribonucleoside-diphosphate reductase subunit M2: 103403833, 103432016, 103442123, 103453059.
4) dGDP <=> dGTP. ATP + dGDP <=> ADP + dGTP (R01857, EC 2.7.4.6). Catalysed by nucleoside-diphosphate kinase: 103404467, 103437370, 103439015, 103455035, 114825364.
5) New starting compound: CDP => dCDP. dCDP + Thioredoxin disulfide + H2O <=> Thioredoxin + CDP (R02024, EC 1.17.4.1). Catalysed by ribonucleoside-diphosphate reductase subunit M1: 103401829, 103418293; ribonucleoside-diphosphate reductase subunit M2: 103403833, 103432016, 103442123, 103453059.
6) dCDP <=> dCTP. ATP + dCDP <=> ADP + dCTP (R02326, EC 2.7.4.6). Catalysed by nucleoside-diphosphate kinase: 103404467, 103437370, 103439015, 103455035, 114825364.
7) New starting compound: UDP <=> dUDP. dUDP + Thioredoxin disulfide + H2O <=> Thioredoxin + UDP (R02018, EC 1.17.4.1). Catalysed by ribonucleoside-diphosphate reductase subunit M1: 103401829, 103418293; ribonucleoside-diphosphate reductase subunit M2: 103403833, 103432016, 103442123, 103453059.
8) dUDP <=> dUTP. ATP + dUDP <=> ADP + dUTP (R02331, EC 2.7.4.6). Catalysed by nucleoside-diphosphate kinase: 103404467, 103437370, 103439015, 103455035, 114825364.

## Guanine ribonucleotide biosynthesis, IMP => GDP,GTP (module M00050, complete in this genome)
1) IMP => Xanthosine 5'-phosphate. IMP + NAD+ + H2O <=> Xanthosine 5'-phosphate + NADH + H+ (R01130, EC 1.1.1.205). Catalysed by IMP dehydrogenase: 103429615, 103435364, 103435530.
2) Xanthosine 5'-phosphate => GMP. ATP + Xanthosine 5'-phosphate + Ammonia <=> AMP + Diphosphate + GMP (R01230, EC 6.3.5.2). Catalysed by GMP synthase (glutamine-hydrolysing): 103415093, 114825643. Alternatively: ATP + Xanthosine 5'-phosphate + L-Glutamine + H2O <=> AMP + Diphosphate + GMP + L-Glutamate (R01231, EC 6.3.5.2). Catalysed by GMP synthase (glutamine-hydrolysing): 103415093, 114825643.
3) GMP <=> GDP. ATP + GMP <=> ADP + GDP (R00332, EC 2.7.4.8). Catalysed by guanylate kinase: 103403826, 103423260, 103453053, 114821010.
4) GDP <=> GTP. ATP + GDP <=> ADP + GTP (R00330, EC 2.7.4.6). Catalysed by nucleoside-diphosphate kinase: 103404467, 103437370, 103439015, 103455035, 114825364.

## Pyrimidine deoxyribonucleotide biosynthesis, UDP => dTTP (module M00938, complete in this genome)
1) UDP <=> dUDP. Reaction R02018 (103401829, 103418293, 103403833, 103432016, 103442123, 103453059), as in step 7 of module M00053.
2) dUDP <=> dUTP. Reaction R02331 (103404467, 103437370, 103439015, 103455035, 114825364), as in step 8 of module M00053.
3) dUTP => dUMP. Reaction R02100. No gene is listed for this step.
4) dUMP => dTMP. dUMP + 5,10-Methylenetetrahydrofolate <=> Dihydrofolate + dTMP (R02101, EC 2.1.1.45). Catalysed by dihydrofolate reductase / thymidylate synthase: 103440375, 103448418.
5) dTMP => dTDP. ATP + dTMP <=> ADP + dTDP (R02094, EC 2.7.4.9). Catalysed by dTMP kinase: 103404221, 103411128.
6) dTDP <=> dTTP. ATP + dTDP <=> ADP + dTTP (R02093, EC 2.7.4.6). Catalysed by nucleoside-diphosphate kinase: 103404467, 103437370, 103439015, 103455035, 114825364.

## Adenine ribonucleotide biosynthesis, IMP => ADP,ATP (module M00049, complete in this genome)
1) IMP => N6-(1,2-Dicarboxyethyl)-AMP. GTP + IMP + L-Aspartate <=> GDP + Orthophosphate + N6-(1,2-Dicarboxyethyl)-AMP (R01135, EC 6.3.4.4). Catalysed by adenylosuccinate synthase: 103436466, 103445175, 103452756.
2) N6-(1,2-Dicarboxyethyl)-AMP => AMP. N6-(1,2-Dicarboxyethyl)-AMP <=> Fumarate + AMP (R01083, EC 4.3.2.2). Catalysed by adenylosuccinate lyase: 103424928.
3) AMP <=> ADP. ATP + AMP <=> 2 ADP (R00127, EC 2.7.4.3). Catalysed by adenylate kinase: 103404205, 103408751, 103415174, 103416306, 103417717, 103433341, 103437557, 103446931, 103451211, 114819909, 114826312; adenylate kinase: 103449836.
4) ADP <=> ATP. ATP + NDP <=> ADP + Nucleoside triphosphate (R00331, EC 2.7.4.6). Catalysed by nucleoside-diphosphate kinase: 103404467, 103437370, 103439015, 103455035, 114825364.

## Adenine ribonucleotide degradation, AMP => Urate (module M00958, partly present)
1) AMP => IMP. AMP + H2O <=> IMP + Ammonia (R00181, EC 3.5.4.6). Catalysed by AMP deaminase: 103414308, 103426006, 103430423.
2) IMP => Inosine. IMP + H2O <=> Inosine + Orthophosphate (R01126, EC 3.1.3.5). Catalysed by 5'/3'-nucleotidase: 103410284, 103416137, 103453576.
3) From the substrate of step 1: AMP => Adenosine. AMP + H2O <=> Adenosine + Orthophosphate (R00183, EC 3.1.3.5). Catalysed by 5'/3'-nucleotidase: 103410284, 103416137, 103453576.
4) Adenosine => Inosine. Reaction R01560. No gene is listed for this step.
5) Inosine <=> Hypoxanthine. Reaction R01863. No gene is listed for this step.
6) Hypoxanthine => Xanthine. Hypoxanthine + NAD+ + H2O <=> Xanthine + NADH + H+ (R01768, EC 1.17.1.4). Catalysed by xanthine dehydrogenase/oxidase: 103434098, 103440363, 103447973, 114823473. Alternatively: Hypoxanthine + Oxygen + H2O <=> Xanthine + Hydrogen peroxide (R01769, EC 1.17.3.2). Catalysed by xanthine dehydrogenase/oxidase: 103434098, 103440363, 103447973, 114823473.
7) Xanthine => Urate. Xanthine + NAD+ + H2O <=> Urate + NADH + H+ (R02103, EC 1.17.1.4). Catalysed by xanthine dehydrogenase/oxidase: 103434098, 103440363, 103447973, 114823473. Alternatively: Xanthine + H2O + Oxygen <=> Urate + Hydrogen peroxide (R02107, EC 1.17.3.2). Catalysed by xanthine dehydrogenase/oxidase: 103434098, 103440363, 103447973, 114823473.

## Pyrimidine ribonucleotide biosynthesis, UMP => UDP/UTP,CDP/CTP (module M00052, partly present)
1) UMP <=> UDP. ATP + UMP <=> ADP + UDP (R00158, EC 2.7.4.14, 2.7.4.22). Catalysed by uridylate kinase: 103424760; UMP-CMP kinase: 103410088.
2) UDP <=> UTP. ATP + UDP <=> ADP + UTP (R00156, EC 2.7.4.6). Catalysed by nucleoside-diphosphate kinase: 103404467, 103437370, 103439015, 103455035, 114825364.
3) UTP => CTP. Reaction R00571 or R00573. No gene is listed for this step.
4) CTP <=> CDP. ATP + CDP <=> ADP + CTP (R00570, EC 2.7.4.6). Catalysed by nucleoside-diphosphate kinase: 103404467, 103437370, 103439015, 103455035, 114825364.

## Further reactions
GMP => Guanosine. GMP + H2O <=> Guanosine + Orthophosphate (R01227, EC 3.1.3.5). Catalysed by 5'/3'-nucleotidase: 103410284, 103416137, 103453576.
ADP => AMP. ADP + H2O <=> AMP + Orthophosphate (R00122, EC 3.6.1.5). Catalysed by apyrase: 103431911, 103448163, 103451818; apyrase: 103417106, 103428652.
Adenine <=> AMP. AMP + Diphosphate <=> Adenine + 5-Phospho-alpha-D-ribose 1-diphosphate (R00190, EC 2.4.2.7). Catalysed by adenine phosphoribosyltransferase: 103409565, 103421117, 103441051, 103441475, 103444025, 103455905, 103456217.
Hypoxanthine => IMP. IMP + Diphosphate <=> Hypoxanthine + 5-Phospho-alpha-D-ribose 1-diphosphate (R01132, EC 2.4.2.8). Catalysed by hypoxanthine phosphoribosyltransferase: 103400362, 103444719.
GDP => GMP. GDP + H2O <=> GMP + Orthophosphate (R00328, EC 3.6.1.5). Catalysed by apyrase: 103431911, 103448163, 103451818; apyrase: 103417106, 103428652.
dGMP => Deoxyguanosine. dGMP + H2O <=> Deoxyguanosine + Orthophosphate (R01968, EC 3.1.3.5, 3.1.3.89). Catalysed by 5'/3'-nucleotidase: 103410284, 103416137, 103453576; 5'-deoxynucleotidase: 103416471, 103425506.
Guanine => GMP. GMP + Diphosphate <=> Guanine + 5-Phospho-alpha-D-ribose 1-diphosphate (R01229, EC 2.4.2.8). Catalysed by hypoxanthine phosphoribosyltransferase: 103400362, 103444719.
dGMP <=> dGDP. ATP + dGMP <=> ADP + dGDP (R02090, EC 2.7.4.8). Catalysed by guanylate kinase: 103403826, 103423260, 103453053, 114821010.
CDP => CMP. CDP + H2O <=> CMP + Orthophosphate (R00514, EC 3.6.1.5). Catalysed by apyrase: 103431911, 103448163, 103451818; apyrase: 103417106, 103428652.
UMP => Uridine. UMP + H2O <=> Uridine + Orthophosphate (R00963, EC 3.1.3.5). Catalysed by 5'/3'-nucleotidase: 103410284, 103416137, 103453576.
Uridine => UMP. ATP + Uridine <=> ADP + UMP (R00964, EC 2.7.1.48). Catalysed by uridine kinase: 103419429.
Uridine => UMP. GTP + Uridine <=> GDP + UMP (R00968, EC 2.7.1.48). Catalysed by uridine kinase: 103419429.
Uridine => Uracil. Uridine + H2O <=> Uracil + D-Ribose (R01080, EC 3.2.2.3). Catalysed by uridine nucleosidase: 103446507.
CMP => Cytidine. CMP + H2O <=> Cytidine + Orthophosphate (R00511, EC 3.1.3.5, 3.1.3.91). Catalysed by 5'/3'-nucleotidase: 103410284, 103416137, 103453576; 7-methylguanosine nucleotidase: 103442426.
Cytidine => CMP. ATP + Cytidine <=> ADP + CMP (R00513, EC 2.7.1.48). Catalysed by uridine kinase: 103419429.
CMP <=> CDP. ATP + CMP <=> ADP + CDP (R00512, EC 2.7.4.14). Catalysed by UMP-CMP kinase: 103410088.
Cytidine => CMP. GTP + Cytidine <=> GDP + CMP (R00517, EC 2.7.1.48). Catalysed by uridine kinase: 103419429.
dCTP => dCMP. dCTP + H2O <=> dCMP + Diphosphate (R01668, EC 3.6.1.12). Catalysed by dCTP diphosphatase: 103415799, 139190702.
dCMP => dUMP. dCMP + H2O <=> dUMP + Ammonia (R01663, EC 3.5.4.12). Catalysed by dCMP deaminase: 103415158.
dUMP => dUDP. ATP + dUMP <=> ADP + dUDP (R02098, EC 2.7.4.9). Catalysed by dTMP kinase: 103404221, 103411128.
dUMP => Deoxyuridine. dUMP + H2O <=> Deoxyuridine + Orthophosphate (R02102, EC 3.1.3.5, 3.1.3.89). Catalysed by 5'/3'-nucleotidase: 103410284, 103416137, 103453576; 5'-deoxynucleotidase: 103416471, 103425506.
Deoxyuridine => dUMP. ATP + Deoxyuridine <=> ADP + dUMP (R02099, EC 2.7.1.21). Catalysed by thymidine kinase: 103422493.
dCMP => Deoxycytidine. dCMP + H2O <=> Deoxycytidine + Orthophosphate (R01664, EC 3.1.3.5, 3.1.3.89). Catalysed by 5'/3'-nucleotidase: 103410284, 103416137, 103453576; 5'-deoxynucleotidase: 103416471, 103425506.
dCMP <=> dCDP. ATP + dCMP <=> ADP + dCDP (R01665, EC 2.7.4.14). Catalysed by UMP-CMP kinase: 103410088.
dTMP => Thymidine. dTMP + H2O <=> Thymidine + Orthophosphate (R01569, EC 3.1.3.5, 3.1.3.89). Catalysed by 5'/3'-nucleotidase: 103410284, 103416137, 103453576; 5'-deoxynucleotidase: 103416471, 103425506.
Thymidine => dTMP. ATP + Thymidine <=> ADP + dTMP (R01567, EC 2.7.1.21). Catalysed by thymidine kinase: 103422493.
dTDP => dTMP. dTDP + H2O <=> dTMP + Orthophosphate (R02092, EC 3.6.1.5). Catalysed by apyrase: 103431911, 103448163, 103451818; apyrase: 103417106, 103428652.
dTTP => dTDP. dTTP + H2O <=> dTDP + Orthophosphate (R02095, EC 3.6.1.5). Catalysed by apyrase: 103431911, 103448163, 103451818; apyrase: 103417106, 103428652.
dTTP => dTMP. dTTP + H2O <=> dTMP + Diphosphate (R11323, EC 3.6.1.9). Catalysed by ectonucleotide pyrophosphatase/phosphodiesterase family member 1/3: 103415864, 103450290.
Adenosine <=> AMP. ATP + Adenosine <=> ADP + AMP (R00185, EC 2.7.1.20). Catalysed by adenosine kinase: 103429705, 103430312, 103440651.
Xanthine => Xanthosine 5'-phosphate. Xanthosine 5'-phosphate + Diphosphate <=> Xanthine + 5-Phospho-alpha-D-ribose 1-diphosphate (R02142, EC 2.4.2.8). Catalysed by hypoxanthine phosphoribosyltransferase: 103400362, 103444719.
Xanthosine 5'-phosphate => Xanthosine. Xanthosine 5'-phosphate + H2O <=> Xanthosine + Orthophosphate (R02719, EC 3.1.3.5). Catalysed by 5'/3'-nucleotidase: 103410284, 103416137, 103453576.
ATP => ADP. ATP + H2O <=> ADP + Orthophosphate (R00086, EC 3.6.1.15, 3.6.1.5). Catalysed by apyrase: 103431911, 103448163, 103451818; nucleoside-triphosphatase: 103425028; apyrase: 103417106, 103428652.
ATP => AMP. ATP + H2O <=> AMP + Diphosphate (R00087, EC 3.6.1.9). Catalysed by ectonucleotide pyrophosphatase/phosphodiesterase family member 1/3: 103415864, 103450290.
GTP => GDP. GTP + H2O <=> GDP + Orthophosphate (R00335, EC 3.6.1.5). Catalysed by apyrase: 103431911, 103448163, 103451818; apyrase: 103417106, 103428652.
GTP => GMP. GTP + H2O <=> GMP + Diphosphate (R00426, EC 3.6.1.9). Catalysed by ectonucleotide pyrophosphatase/phosphodiesterase family member 1/3: 103415864, 103450290.
UTP => UDP. UTP + H2O <=> UDP + Orthophosphate (R00159, EC 3.6.1.5). Catalysed by apyrase: 103431911, 103448163, 103451818; apyrase: 103417106, 103428652.
UTP => UMP. UTP + H2O <=> UMP + Diphosphate (R00662, EC 3.6.1.9). Catalysed by ectonucleotide pyrophosphatase/phosphodiesterase family member 1/3: 103415864, 103450290.
CTP => CMP. CTP + H2O <=> CMP + Diphosphate (R00515, EC 3.6.1.9). Catalysed by ectonucleotide pyrophosphatase/phosphodiesterase family member 1/3: 103415864, 103450290.
CTP => CDP. CTP + H2O <=> CDP + Orthophosphate (R00569, EC 3.6.1.5). Catalysed by apyrase: 103431911, 103448163, 103451818; apyrase: 103417106, 103428652.
XTP => Xanthosine 5'-phosphate. XTP + H2O <=> Xanthosine 5'-phosphate + Diphosphate (R02720, EC 3.6.1.66). Catalysed by XTP/dITP diphosphohydrolase: 103453657.
dIDP <=> dITP. ATP + dIDP <=> ADP + dITP (R03530, EC 2.7.4.6). Catalysed by nucleoside-diphosphate kinase: 103404467, 103437370, 103439015, 103455035, 114825364.
dITP => 2'-Deoxyinosine 5'-phosphate. dITP + H2O <=> 2'-Deoxyinosine 5'-phosphate + Diphosphate (R03531, EC 3.6.1.66). Catalysed by XTP/dITP diphosphohydrolase: 103453657.
2'-Deoxyinosine 5'-phosphate => Deoxyinosine. 2'-Deoxyinosine 5'-phosphate + H2O <=> Deoxyinosine + Orthophosphate (R12958, EC 3.1.3.5, 3.1.3.89). Catalysed by 5'/3'-nucleotidase: 103410284, 103416137, 103453576; 5'-deoxynucleotidase: 103416471, 103425506.
ITP => IDP. ITP + H2O <=> IDP + Orthophosphate (R00719, EC 3.6.1.5). Catalysed by apyrase: 103431911, 103448163, 103451818; apyrase: 103417106, 103428652.
IDP <=> ITP. ATP + IDP <=> ADP + ITP (R00722, EC 2.7.4.6). Catalysed by nucleoside-diphosphate kinase: 103404467, 103437370, 103439015, 103455035, 114825364.
IDP => IMP. IDP + H2O <=> IMP + Orthophosphate (R00961, EC 3.6.1.5). Catalysed by apyrase: 103431911, 103448163, 103451818; apyrase: 103417106, 103428652.
dAMP <=> dADP. ATP + dAMP <=> ADP + dADP (R01547, EC 2.7.4.3). Catalysed by adenylate kinase: 103404205, 103408751, 103415174, 103416306, 103417717, 103433341, 103437557, 103446931, 103451211, 114819909, 114826312; adenylate kinase: 103449836.
dAMP => Deoxyadenosine. dAMP + H2O <=> Deoxyadenosine + Orthophosphate (R02088, EC 3.1.3.5, 3.1.3.89). Catalysed by 5'/3'-nucleotidase: 103410284, 103416137, 103453576; 5'-deoxynucleotidase: 103416471, 103425506.

## Modules complete in this genome
Adenine ribonucleotide biosynthesis, IMP => ADP,ATP (M00049)
Guanine ribonucleotide biosynthesis, IMP => GDP,GTP (M00050)
Deoxyribonucleotide biosynthesis, ADP/GDP/CDP/UDP => dATP/dGTP/dCTP/dUTP (M00053)
Pyrimidine deoxyribonucleotide biosynthesis, UDP => dTTP (M00938)
